Phenylalanine metabolism in Treponema pallidum (strain Nichols)
Subsystem of Path2Models BMID000000140597, a genome-scale metabolic model of Treponema pallidum (strain Nichols). It holds 4 reactions and 1 gene.
The model assigns no subsystems; reactions are grouped by the KEGG pathway of their KEGG reaction, so a group may be only a fragment of its pathway. Arrows are two-way because the pipeline did not curate directions.

1. L-Phenylalanine:2-oxoglutarate aminotransferase, EC 2.6.1.1, 2.6.1.24, 2.6.1.42, 2.6.1.5, 2.6.1.57, 2.6.1.58, 2.6.1.60, 2.6.1.7, 2.6.1.9
   2-oxoglutarate + L-phenylalanine <-> keto-phenylpyruvate + L-glutamate  (intracellular)
   Genes: TP0223

2. L-phenylalanine:NAD+ oxidoreductase (deaminating), EC 1.4.1.20, 1.4.1.9
   H2O + NAD(+) + L-phenylalanine <-> H(+) + NADH(2-) + NH4(+) + keto-phenylpyruvate  (intracellular)
   Genes: TP0223

3. L-Phenylalanine:oxygen oxidoreductase (deaminating), EC 1.4.3.2
   H2O + dioxygen + L-phenylalanine <-> NH4(+) + keto-phenylpyruvate + hydrogen peroxide  (intracellular)
   Genes: TP0223

4. L-phenylalanine:pyruvate aminotransferase, EC 2.6.1.58
   pyruvate + L-phenylalanine <-> keto-phenylpyruvate + L-alanine zwitterion  (intracellular)
   Genes: TP0223